GCA_900200035.1 (dienerlab/2026_strain_course): CDP-diacylglycerol biosynthesis I
Organism: an organism or community that the file does not name
51 reactions and 6 genes.

1. sn-Glycerol-3-phosphate:NAD+ 2-oxidoreductase, EC 1.1.1.94
   H+ + NADH + Glycerone-phosphate => NAD + Glycerol-3-phosphate  (cytosol)
   Genes: FZTC01000053_1_43

2. Acyl-CoA:sn-glycerol-3-phosphate 2-O-acyltransferase, EC 2.3.1.15
   Glycerol-3-phosphate + Acyl-CoA => CoA + 2-Acyl-sn-glycerol 3-phosphate  (cytosol)
   Genes: FZTC01000009_1_42 or FZTC01000034_1_213

3. Acyl-CoA:2-acyl-sn-glycerol-3-phosphate O-acyltransferase, EC 2.3.1.51
   Acyl-CoA + 2-Acyl-sn-glycerol 3-phosphate => H+ + CoA + 1,2-diacyl-sn-glycerol 3-phosphate  (cytosol)
   Genes: FZTC01000004_1_6 or FZTC01000034_1_179

4. CTP:phosphatidate cytidyltransferase, EC 2.7.7.41
   CTP + 1,2-diacyl-sn-glycerol 3-phosphate <=> PPi + H+ + CDP-diacylglycerol  (cytosol)
   Genes: FZTC01000014_1_341

5. glycerol-3-phosphate acyltransferase (C12:0), EC 2.3.1.15
   Glycerol-3-phosphate + Dodecanoyl-ACP => ACP + 1-dodecanoyl-sn-glycerol 3-phosphate  (cytosol)
   Genes: FZTC01000009_1_42 or FZTC01000034_1_213

6. 1-tetradecanoyl-sn-glycerol 3-phosphate O-acyltransferase (n-C14:0), EC 2.3.1.51
   H+ + Myristoyl-ACP + 1-tetradecanoyl-sn-glycerol 3-phosphate <=> ACP + 1,2-ditetradecanoyl-sn-glycerol 3-phosphate  (cytosol)
   Genes: FZTC01000004_1_6 or FZTC01000034_1_179

7. glycerol-3-phosphate acyltransferase (C14:0), EC 2.3.1.15
   Glycerol-3-phosphate + Myristoyl-ACP <=> ACP + 1-tetradecanoyl-sn-glycerol 3-phosphate  (cytosol)
   Genes: FZTC01000009_1_42 or FZTC01000034_1_213

8. myristoyl-1-acylglycerol-3-phosphate O-acyltransferase, EC 2.3.1.51
   H+ + Myristoyl-CoA + 1-tetradecanoyl-sn-glycerol 3-phosphate => CoA + 1,2-ditetradecanoyl-sn-glycerol 3-phosphate  (cytosol)
   Genes: FZTC01000004_1_6 or FZTC01000034_1_179

9. CDP-diacylglycerol synthetase (n-C14:0), EC 2.7.7.41
   CTP + 1,2-ditetradecanoyl-sn-glycerol 3-phosphate => PPi + H+ + CDP-1,2-ditetradecanoylglycerol  (cytosol)
   Genes: FZTC01000014_1_341

10. 1-tetradecanoyl-sn-glycerol 3-phosphate O-acyltransferase (n-C12:0), EC 2.3.1.51
   H+ + Dodecanoyl-ACP + 1-dodecanoyl-sn-glycerol 3-phosphate => ACP + 1,2-didodecanoyl-sn-glycerol 3-phosphate  (cytosol)
   Genes: FZTC01000004_1_6 or FZTC01000034_1_179

11. CDP-diacylglycerol synthetase (n-C12:0), EC 2.7.7.41
   CTP + 1,2-didodecanoyl-sn-glycerol 3-phosphate => PPi + H+ + CDP-1,2-didodecanoylglycerol  (cytosol)
   Genes: FZTC01000014_1_341

12. glycerol-3-phosphate acyltransferase (C14:1), EC 2.3.1.15
   H+ + Glycerol-3-phosphate + Tetradecenoyl-ACP => ACP + 1-tetradec-7-enoyl-sn-glycerol 3-phosphate  (cytosol)
   Genes: FZTC01000009_1_42 or FZTC01000034_1_213

13. 1-tetradec-7-enoyl-sn-glycerol 3-phosphate O-acyltransferase (n-C14:1), EC 2.3.1.51
   Tetradecenoyl-ACP + 1-tetradec-7-enoyl-sn-glycerol 3-phosphate => ACP + 1,2-ditetradec-7-enoyl-sn-glycerol 3-phosphate  (cytosol)
   Genes: FZTC01000004_1_6 or FZTC01000034_1_179

14. CDP-diacylglycerol synthetase (n-C14:1), EC 2.7.7.41
   CTP + 1,2-ditetradec-7-enoyl-sn-glycerol 3-phosphate => PPi + H+ + CDP-1,2-ditetradec-7-enoylglycerol  (cytosol)
   Genes: FZTC01000014_1_341

15. glycerol-3-phosphate acyltransferase (C16:0), EC 2.3.1.15
   H+ + Glycerol-3-phosphate + Palmitoyl-ACP => ACP + 1-hexadecanoyl-sn-glycerol 3-phosphate  (cytosol)
   Genes: FZTC01000009_1_42 or FZTC01000034_1_213

16. 1-hexadecanoyl-sn-glycerol 3-phosphate O-acyltransferase (n-C16:0), EC 2.3.1.51
   Palmitoyl-ACP + 1-hexadecanoyl-sn-glycerol 3-phosphate => ACP + 1,2-dihexadecanoyl-sn-glycerol 3-phosphate  (cytosol)
   Genes: FZTC01000004_1_6 or FZTC01000034_1_179

17. CDP-diacylglycerol synthetase (n-C16:0), EC 2.7.7.41
   CTP + 1,2-dihexadecanoyl-sn-glycerol 3-phosphate => PPi + H+ + CDP-1,2-dihexadecanoylglycerol  (cytosol)
   Genes: FZTC01000014_1_341

18. glycerol-3-phosphate: acyl-coa acyltransferase (16:0), EC 2.3.1.15
   CoA + 1-hexadecanoyl-sn-glycerol 3-phosphate => H+ + Glycerol-3-phosphate + Palmitoyl-CoA  (cytosol)
   Genes: FZTC01000009_1_42 or FZTC01000034_1_213

19. glycerol-3-phosphate acyltransferase (C16:1), EC 2.3.1.15
   H+ + Glycerol-3-phosphate + Hexadecenoyl-ACP => ACP + 1-hexadec-9-enoyl-sn-glycerol 3-phosphate  (cytosol)
   Genes: FZTC01000009_1_42 or FZTC01000034_1_213

20. 1-hexadec-7-enoyl-sn-glycerol 3-phosphate O-acyltransferase (n-C16:1), EC 2.3.1.51
   Hexadecenoyl-ACP + 1-hexadec-9-enoyl-sn-glycerol 3-phosphate => ACP + 1,2-dihexadec-9-enoyl-sn-glycerol 3-phosphate  (cytosol)
   Genes: FZTC01000004_1_6 or FZTC01000034_1_179

21. CDP-diacylglycerol synthetase (n-C16:1), EC 2.7.7.41
   CTP + 1,2-dihexadec-9-enoyl-sn-glycerol 3-phosphate => PPi + H+ + CDP-1,2-dihexadec-9-enoylglycerol  (cytosol)
   Genes: FZTC01000014_1_341

22. glycerol-3-phosphate acyltransferase (C18:0), EC 2.3.1.15
   Glycerol-3-phosphate + Octadecanoyl-ACP => ACP + 1-octadecanoyl-sn-glycerol 3-phosphate  (cytosol)
   Genes: FZTC01000009_1_42 or FZTC01000034_1_213

23. 1-octadecanoyl-sn-glycerol 3-phosphate O-acyltransferase (n-C18:0), EC 2.3.1.51
   H+ + Octadecanoyl-ACP + 1-octadecanoyl-sn-glycerol 3-phosphate => ACP + 1,2-dioctadecanoyl-sn-glycerol 3-phosphate  (cytosol)
   Genes: FZTC01000004_1_6 or FZTC01000034_1_179

24. CDP-diacylglycerol synthetase (n-C18:0), EC 2.7.7.41
   CTP + 1,2-dioctadecanoyl-sn-glycerol 3-phosphate => PPi + H+ + CDP-1,2-dioctadecanoylglycerol  (cytosol)
   Genes: FZTC01000014_1_341

25. stearoyl-1-acylglycerol-3-phosphate O-acyltransferase, EC 2.3.1.51
   H+ + strcoa + 1-octadecanoyl-sn-glycerol 3-phosphate => CoA + 1,2-dioctadecanoyl-sn-glycerol 3-phosphate  (cytosol)
   Genes: FZTC01000004_1_6 or FZTC01000034_1_179

26. glycerol-3-phosphate acyltransferase (C18:1), EC 2.3.1.15
   H+ + Glycerol-3-phosphate + Octadecenoyl-ACP => ACP + 1-octadec-11-enoyl-sn-glycerol 3-phosphate  (cytosol)
   Genes: FZTC01000009_1_42 or FZTC01000034_1_213

27. 1-octadec-7-enoyl-sn-glycerol 3-phosphate O-acyltransferase (n-C18:1), EC 2.3.1.51
   Octadecenoyl-ACP + 1-octadec-11-enoyl-sn-glycerol 3-phosphate => ACP + 1,2-dioctadec-11-enoyl-sn-glycerol 3-phosphate  (cytosol)
   Genes: FZTC01000004_1_6 or FZTC01000034_1_179

28. CDP-diacylglycerol synthetase (n-C18:1), EC 2.7.7.41
   CTP + 1,2-dioctadec-11-enoyl-sn-glycerol 3-phosphate => PPi + H+ + CDP-1,2-dioctadec-11-enoylglycerol  (cytosol)
   Genes: FZTC01000014_1_341

29. myristoyl-glycerol-3-phosphate O-acyltransferase, EC 2.3.1.15
   Glycerol-3-phosphate + Myristoyl-CoA => CoA + 1-tetradecanoyl-sn-glycerol 3-phosphate  (cytosol)
   Genes: FZTC01000009_1_42 or FZTC01000034_1_213

30. acyl-CoA:sn-glycerol-3-phosphate 1-O-acyltransferase, EC 2.3.1.15
   Glycerol-3-phosphate + strcoa => CoA + 1-octadecanoyl-sn-glycerol 3-phosphate  (cytosol)
   Genes: FZTC01000009_1_42 or FZTC01000034_1_213

31. isoheptadecanoyl-glycerol-3-phosphate O-acyltransferase, EC 2.3.1.15
   Glycerol-3-phosphate + fa11coa => CoA + 1-isoheptadecanoyl-sn-glycerol 3-phosphate  (cytosol)
   Genes: FZTC01000009_1_42 or FZTC01000034_1_213

32. isoheptadecanoyl-1-acylglycerol-3-phosphate O-acyltransferase, EC 2.3.1.51
   fa11coa + 1-isoheptadecanoyl-sn-glycerol 3-phosphate => H+ + CoA + 1,2-diisoheptadecanoyl-sn-glycerol 3-phosphate  (cytosol)
   Genes: FZTC01000004_1_6 or FZTC01000034_1_179

33. isoheptadecanoyl-phosphatidate cytidylyltransferase, EC 2.7.7.41
   CTP + 1,2-diisoheptadecanoyl-sn-glycerol 3-phosphate <=> PPi + H+ + CDP-1,2-diisoheptadecanoylglycerol  (cytosol)
   Genes: FZTC01000014_1_341

34. anteisoheptadecanoyl-glycerol-3-phosphate O-acyltransferase, EC 2.3.1.15
   Glycerol-3-phosphate + fa12coa => CoA + 1-anteisoheptadecanoyl-sn-glycerol 3-phosphate  (cytosol)
   Genes: FZTC01000009_1_42 or FZTC01000034_1_213

35. anteisoheptadecanoyl-1-acylglycerol-3-phosphate O-acyltransferase, EC 2.3.1.51
   fa12coa + 1-anteisoheptadecanoyl-sn-glycerol 3-phosphate => H+ + CoA + 1,2-dianteisoheptadecanoyl-sn-glycerol 3-phosphate  (cytosol)
   Genes: FZTC01000004_1_6 or FZTC01000034_1_179

36. anteisoheptadecanoyl-phosphatidate cytidylyltransferase, EC 2.7.7.41
   CTP + 1,2-dianteisoheptadecanoyl-sn-glycerol 3-phosphate <=> PPi + H+ + CDP-1,2-dianteisoheptadecanoylglycerol  (cytosol)
   Genes: FZTC01000014_1_341

37. isotetradecanoyl-glycerol-3-phosphate O-acyltransferase, EC 2.3.1.15
   Glycerol-3-phosphate + fa1coa => CoA + 1-isotetradecanoyl-sn-glycerol 3-phosphate  (cytosol)
   Genes: FZTC01000009_1_42 or FZTC01000034_1_213

38. isotetradecanoyl-1-acylglycerol-3-phosphate O-acyltransferase, EC 2.3.1.51
   fa1coa + 1-isotetradecanoyl-sn-glycerol 3-phosphate => H+ + CoA + 1,2-diisotetradecanoyl-sn-glycerol 3-phosphate  (cytosol)
   Genes: FZTC01000004_1_6 or FZTC01000034_1_179

39. isotetradecanoyl-phosphatidate cytidylyltransferase, EC 2.7.7.41
   CTP + 1,2-diisotetradecanoyl-sn-glycerol 3-phosphate <=> PPi + H+ + CDP-1,2-diisotetradecanoylglycerol  (cytosol)
   Genes: FZTC01000014_1_341

40. isopentadecanoyl-glycerol-3-phosphate O-acyltransferase, EC 2.3.1.15
   Glycerol-3-phosphate + fa3coa => CoA + 1-isopentadecanoyl-sn-glycerol 3-phosphate  (cytosol)
   Genes: FZTC01000009_1_42 or FZTC01000034_1_213

41. isopentadecanoyl-1-acylglycerol-3-phosphate O-acyltransferase, EC 2.3.1.51
   fa3coa + 1-isopentadecanoyl-sn-glycerol 3-phosphate => H+ + CoA + 1,2-diisopentadecanoyl-sn-glycerol 3-phosphate  (cytosol)
   Genes: FZTC01000004_1_6 or FZTC01000034_1_179

42. isopentadecanoyl-phosphatidate cytidylyltransferase, EC 2.7.7.41
   CTP + 1,2-diisopentadecanoyl-sn-glycerol 3-phosphate <=> PPi + H+ + CDP-1,2-diisopentadecanoylglycerol  (cytosol)
   Genes: FZTC01000014_1_341

43. anteisopentadecanoyl-glycerol-3-phosphate O-acyltransferase, EC 2.3.1.15
   Glycerol-3-phosphate + fa4coa => CoA + 1-anteisopentadecanoyl-sn-glycerol 3-phosphate  (cytosol)
   Genes: FZTC01000009_1_42 or FZTC01000034_1_213

44. anteisopentadecanoyl-1-acylglycerol-3-phosphate O-acyltransferase, EC 2.3.1.51
   fa4coa + 1-anteisopentadecanoyl-sn-glycerol 3-phosphate => H+ + CoA + 1,2-dianteisopentadecanoyl-sn-glycerol 3-phosphate  (cytosol)
   Genes: FZTC01000004_1_6 or FZTC01000034_1_179

45. anteisopentadecanoyl-phosphatidate cytidylyltransferase, EC 2.7.7.41
   CTP + 1,2-dianteisopentadecanoyl-sn-glycerol 3-phosphate <=> PPi + H+ + CDP-1,2-dianteisopentadecanoylglycerol  (cytosol)
   Genes: FZTC01000014_1_341

46. isohexadecanoyl-glycerol-3-phosphate O-acyltransferase, EC 2.3.1.15
   Glycerol-3-phosphate + fa6coa => CoA + 1-isohexadecanoyl-sn-glycerol 3-phosphate  (cytosol)
   Genes: FZTC01000009_1_42 or FZTC01000034_1_213

47. isohexadecanoyl-1-acylglycerol-3-phosphate O-acyltransferase, EC 2.3.1.51
   fa6coa + 1-isohexadecanoyl-sn-glycerol 3-phosphate => H+ + CoA + 1,2-diisohexadecanoyl-sn-glycerol 3-phosphate  (cytosol)
   Genes: FZTC01000004_1_6 or FZTC01000034_1_179

48. isohexadecanoyl-phosphatidate cytidylyltransferase, EC 2.7.7.41
   CTP + 1,2-diisohexadecanoyl-sn-glycerol 3-phosphate <=> PPi + H+ + CDP-1,2-diisohexadecanoylglycerol  (cytosol)
   Genes: FZTC01000014_1_341

49. palmitoyl-1-acylglycerol-3-phosphate O-acyltransferase, EC 2.3.1.51
   Palmitoyl-CoA + 1-hexadecanoyl-sn-glycerol 3-phosphate => CoA + 1,2-dihexadecanoyl-sn-glycerol 3-phosphate  (cytosol)
   Genes: FZTC01000004_1_6 or FZTC01000034_1_179

50. sn-Glycerol-3-phosphate:NADP+ 2-oxidoreductase, EC 1.1.1.94
   H+ + NADPH + Glycerone-phosphate => NADP + Glycerol-3-phosphate  (cytosol)
   Genes: FZTC01000053_1_43

51. CDP-2-O-(3'-hydroxy)geranyl-3-O-geranyl-sn-glycerol synthase, EC 2.7.7.41
   CTP + 2-O-(3’-hydroxy)geranyl-3-O-geranyl-sn-glycerol => PPi + CDP-2-O-(3’-hydroxy)geranyl-3-O-geranyl-sn-glycerol  (cytosol)
   Genes: FZTC01000014_1_341